Citrate cycle (TCA cycle) in Yarrowia lipolytica
Subsystem of v4.1.2 (Halion1/dFBA-Y.lipo), a genome-scale metabolic model of Yarrowia lipolytica. It holds 33 reactions and 31 genes.

1. citrate to cis-aconitate(3-), cytoplasmic (y000303), EC 4.2.1.3
   citrate <-> cis-aconitate + H2O  (cytoplasm)
   Genes: YALI0D09361g or YALI0E14949g
   Evidence: PMID 15975908
   KEGG R01325

2. cis-aconitate(3-) to isocitrate (y002305), EC 4.2.1.3
   cis-aconitate + H2O <-> isocitrate  (cytoplasm)
   Genes: YALI0D09361g or YALI0E14949g
   Evidence: PMID 15975908

3. isocitrate dehydrogenase (NADP) (y000659), EC 1.1.1.42
   isocitrate + NADP(+) -> 2-oxoglutarate + carbon dioxide + NADPH  (cytoplasm)
   Genes: YALI0F04095g
   Evidence: PMID 9175438
   Note: Reaction included due to orthology and bidirectional BLAST with S. cerevisiae gene, added by getModelFromHomology

4. fumarase, cytoplasmic (y000452), EC 4.2.1.2
   fumarate + H2O <-> (S)-malate  (cytoplasm)
   Genes: YALI0C06776g
   Evidence: PMID 11585823, 20231875
   KEGG R01082
   Note: Reaction included due to orthology and bidirectional BLAST with S. cerevisiae gene, added by getModelFromHomology

5. malate dehydrogenase, cytoplasmic (y000714), EC 1.1.1.37
   (S)-malate + NAD <-> H+ + NADH + oxaloacetate  (cytoplasm)
   Genes: YALI0E14190g
   Evidence: PMID 11914276
   KEGG R00342
   Note: Reaction included due to bidirectional BLAST with S. cerevisiae gene, added by getModelFromHomology

6. phosphoenolpyruvate carboxykinase (y000884), EC 4.1.1.49
   ATP + oxaloacetate -> ADP + carbon dioxide + phosphoenolpyruvate  (cytoplasm)
   Genes: YALI0C16995g
   KEGG R00341
   Note: Reaction included due to orthology and bidirectional BLAST with S. cerevisiae gene, added by getModelFromHomology

7. glycine cleavage system (y000501), EC 1.4.4.2, 1.8.1.4, 2.1.2.10
   L-glycine + NAD + THF -> 5,10-methylenetetrahydrofolate + ammonium + carbon dioxide + NADH  (mitochondrion)
   Genes: YALI0E00242g and YALI0F02849g and YALI0D20768g and YALI0A09856g
   Note: Reaction included due to orthology and bidirectional BLAST with S. cerevisiae gene, added by getModelFromHomology, manual curated grRules

8. isocitrate dehydrogenase (NADP+), peroxisomal (y000661), EC 1.1.1.42
   isocitrate + NADP(+) -> 2-oxoglutarate + carbon dioxide + NADPH  (peroxisome)
   Genes: YALI0F04095g
   Evidence: PMID 9175438
   KEGG R00267
   Note: Reaction included due to orthology and bidirectional BLAST with S. cerevisiae gene, added by getModelFromHomology

9. itaconate-CoA ligase (ADP-forming) (y000668), EC 6.2.1.5
   ATP + coenzyme A + itaconate <-> ADP + itaconyl-CoA + phosphate  (mitochondrion)
   Genes: YALI0D04741g and YALI0E24013g
   Evidence: PMID 9874242
   KEGG R02404
   Note: Reaction included due to orthology and bidirectional BLAST with S. cerevisiae gene, added by getModelFromHomology

10. malate dehydrogenase, peroxisomal (y000715), EC 1.1.1.37
   (S)-malate + NAD <-> H+ + NADH + oxaloacetate  (peroxisome)
   Genes: YALI0D16753g or YALI0E14190g
   Evidence: PMID 9175438
   KEGG R00342
   Note: Reaction included due to bidirectional BLAST with S. cerevisiae gene, added by getModelFromHomology

11. citrate synthase, peroxisomal (y000301), EC 2.3.3.16
   acetyl-CoA + H2O + oxaloacetate -> coenzyme A + H+ + citrate  (peroxisome)
   Genes: YALI0E00638g or YALI0E02684g
   Evidence: PMID 10587442
   Note: Reaction included due to bidirectional BLAST with S. cerevisiae gene, added by getModelFromHomology

12. pyruvate carboxylase (y000958), EC 6.4.1.1
   ATP + bicarbonate + pyruvate -> ADP + H+ + oxaloacetate + phosphate  (cytoplasm)
   Genes: YALI0C24101g or YALI0E07271g
   KEGG R00344
   Note: Reaction included due to bidirectional BLAST with S. cerevisiae gene, added by getModelFromHomology

13. pyruvate dehydrogenase (y000961), EC 1.2.4.1, 1.8.1.4, 2.3.1.12
   coenzyme A + NAD + pyruvate -> acetyl-CoA + carbon dioxide + NADH  (mitochondrion)
   Genes: YALI0E27005g and YALI0F20702g and YALI0D20768g and YALI0B09845g and YALI0D23683g
   Evidence: PMID 8433986
   KEGG R00209
   Note: Reaction included due to orthology and bidirectional BLAST with S. cerevisiae gene, added by getModelFromHomology, manual curated grRules

14. citrate synthase (y000300), EC 2.3.3.1
   acetyl-CoA + H2O + oxaloacetate -> citrate + coenzyme A + H+  (mitochondrion)
   Genes: YALI0E00638g or YALI0E02684g
   Evidence: PMID 9140965
   Note: Reaction included due to orthology and bidirectional BLAST with S. cerevisiae gene, added by getModelFromHomology

15. citrate to cis-aconitate(3-) (y000302), EC 4.2.1.3
   citrate <-> cis-aconitate + H2O  (mitochondrion)
   Genes: YALI0D09361g or YALI0E14949g
   Evidence: PMID 21623372
   KEGG R01325

16. cis-aconitate(3-) to isocitrate (y000280), EC 4.2.1.3
   cis-aconitate + H2O <-> isocitrate  (mitochondrion)
   Genes: YALI0D09361g or YALI0E14949g
   Evidence: PMID 21623372
   KEGG R01900

17. isocitrate dehydrogenase (NAD+) (y000658), EC 1.1.1.41
   isocitrate + NAD -> 2-oxoglutarate + carbon dioxide + NADH  (mitochondrion)
   Genes: YALI0D06303g or (YALI0E05137g and YALI0D06303g) or YALI0E05137g
   Evidence: PMID 1644826
   KEGG R00709

18. oxoglutarate dehydrogenase (lipoamide) (y000832), EC 1.2.4.2, 1.8.1.4, 2.3.1.61
   2-oxoglutarate + H+ + lipoamide -> carbon dioxide + S(8)-succinyldihydrolipoamide  (mitochondrion)
   Genes: YALI0E16929g and YALI0D20768g and YALI0E33517g
   Evidence: PMID 10224250
   Note: Reaction included due to bidirectional BLAST with S. cerevisiae gene, added by getModelFromHomology

19. oxoglutarate dehydrogenase (dihydrolipoamide S-succinyltransferase) (y000831), EC 1.2.4.2, 1.8.1.4, 2.3.1.61
   coenzyme A + S(8)-succinyldihydrolipoamide -> dihydrolipoamide + succinyl-CoA  (mitochondrion)
   Genes: YALI0E16929g and YALI0D20768g and YALI0E33517g
   Evidence: PMID 2178788
   Note: Reaction included due to bidirectional BLAST with S. cerevisiae gene, added by getModelFromHomology

20. glycine-cleavage complex (lipoamide) (y000505), EC 1.2.4.2, 1.4.4.2, 1.8.1.4, 2.1.2.10, 2.3.1.61
   dihydrolipoamide + NAD -> H+ + lipoamide + NADH  (mitochondrion)
   Genes: YALI0E00242g and YALI0F02849g and YALI0D20768g and YALI0A09856g
   KEGG R01698
   Note: Reaction included due to orthology and bidirectional BLAST with S. cerevisiae gene, added by getModelFromHomology, manual curated grRules

21. glycine-cleavage complex (lipoamide) (y000504), EC 1.4.4.2, 1.8.1.4, 2.1.2.10
   H+ + L-glycine + lipoamide -> carbon dioxide + S(8)-aminomethyldihydrolipoamide  (mitochondrion)
   Genes: YALI0E00242g and YALI0F02849g and YALI0D20768g and YALI0A09856g
   Note: Reaction included due to orthology and bidirectional BLAST with S. cerevisiae gene, added by getModelFromHomology, manual curated grRules

22. glycine-cleavage system (lipoamide) (y000509), EC 1.4.4.2, 1.8.1.4, 2.1.2.10
   S(8)-aminomethyldihydrolipoamide + THF -> 5,10-methylenetetrahydrofolate + ammonium + dihydrolipoamide  (mitochondrion)
   Genes: YALI0E00242g and YALI0F02849g and YALI0D20768g and YALI0A09856g
   Note: Reaction included due to orthology and bidirectional BLAST with S. cerevisiae gene, added by getModelFromHomology, manual curated grRules

23. succinate-CoA ligase (ADP-forming) (y001022), EC 6.2.1.5
   ADP + phosphate + succinyl-CoA -> ATP + coenzyme A + succinate  (mitochondrion)
   Genes: YALI0D04741g and YALI0E24013g
   Evidence: PMID 9874242
   KEGG R00405
   Note: Reaction included due to orthology and bidirectional BLAST with S. cerevisiae gene, added by getModelFromHomology

24. succinate dehydrogenase (ubiquinone-6) (y001021), EC 1.3.5.1
   succinate + ubiquinone-6 <-> fumarate + ubiquinol-6  (mitochondrion)
   Genes: YALI0A14784g and YALI0D11374g and YALI0E29667g and YALI0D23397g
   Evidence: PMID 9929002
   Note: Reaction included due to orthology and bidirectional BLAST with S. cerevisiae gene, added by getModelFromHomology, manual curated grRules

25. fumarase (y000451), EC 4.2.1.2
   fumarate + H2O <-> (S)-malate  (mitochondrion)
   Genes: YALI0C06776g
   Evidence: PMID 9627400
   KEGG R01082
   Note: Reaction included due to orthology and bidirectional BLAST with S. cerevisiae gene, added by getModelFromHomology

26. malate dehydrogenase (y000713), EC 1.1.1.37
   (S)-malate + NAD <-> H+ + NADH + oxaloacetate  (mitochondrion)
   Genes: YALI0D16753g or YALI0E14190g
   Evidence: PMID 9175438
   KEGG R00342

27. 2-methylcitrate synthase (y000028), EC 2.3.3.1
   H2O + oxaloacetate + propionyl-CoA -> 2-methylcitrate + coenzyme A + H+  (mitochondrion)
   Genes: YALI0E00638g or YALI0E02684g
   Evidence: PMID 16332871
   KEGG R00931

28. isocitrate dehydrogenase (y002131), EC 1.1.1.42
   isocitrate + NADP(+) -> 2-oxoglutarate + carbon dioxide + NADPH  (mitochondrion)
   Genes: YALI0F04095g
   Evidence: PMID 1989987, 8099357
   KEGG R00267
   Note: Reaction included due to bidirectional BLAST with S. cerevisiae gene, added by getModelFromHomology

29. tetrahydrofolate aminomethyltransferase (y001030), EC 1.4.4.2, 1.8.1.4, 2.1.2.10
   5,10-methenyl-THF + H2O -> 5-formyltetrahydrofolic acid + H+  (mitochondrion)
   Genes: YALI0E00242g and YALI0F02849g and YALI0D20768g and YALI0A09856g
   Note: Reaction included due to orthology and bidirectional BLAST with S. cerevisiae gene, added by getModelFromHomology, manual curated grRules

30. ATP-citrate lyase (y200003), EC 2.3.3.8
   ATP + citrate + coenzyme A -> acetyl-CoA + ADP + oxaloacetate + phosphate  (cytoplasm)
   Genes: YALI0E34793g and YALI0D24431g
   Note: Reaction curated by previous model reconstruction (iNL895, iYL619_PCP, etc.)

31. glycine-cleavage complex (lipoylprotein) (y000506), EC 1.4.4.2, 1.8.1.4, 2.1.2.10
   H+ + L-glycine + lipoylprotein -> carbon dioxide + S(8)-aminomethyldihydrolipoylprotein  (mitochondrion)
   Genes: YALI0E00242g and YALI0F02849g and YALI0D20768g and YALI0A09856g
   KEGG R03425
   Note: Reaction included due to orthology and bidirectional BLAST with S. cerevisiae gene, added by getModelFromHomology, manual curated grRules

32. glycine-cleavage complex (lipoylprotein) (y000507), EC 1.4.4.2, 1.8.1.4, 2.1.2.10
   S(8)-aminomethyldihydrolipoylprotein + THF -> 5,10-methylenetetrahydrofolate + ammonium + dihydrolipoylprotein  (mitochondrion)
   Genes: YALI0E00242g and YALI0F02849g and YALI0D20768g and YALI0A09856g
   Note: Reaction included due to orthology and bidirectional BLAST with S. cerevisiae gene, added by getModelFromHomology, manual curated grRules

33. glycine-cleavage complex (lipoylprotein) (y000508), EC 1.4.4.2, 1.8.1.4, 2.1.2.10
   dihydrolipoylprotein + NAD -> H+ + lipoylprotein + NADH  (mitochondrion)
   Genes: YALI0E00242g and YALI0F02849g and YALI0D20768g and YALI0A09856g
   KEGG R03815
   Note: Reaction included due to orthology and bidirectional BLAST with S. cerevisiae gene, added by getModelFromHomology, manual curated grRules